S61_minglc_871_04-11-2021 (andreas-wagner-uzh/community-assembly-2022): Reactions with no subsystem (part 2 of 3)
Organism: an organism or community that the file does not name
776 reactions.

reaction | equation | compartment | EC | gene rule | PMID
ijo1366_ECOLI_244_CHORS | 3psme → Phosphate + chor | cytosol | - | - | -
ijo1366_ECOLI_617_CHRPL | chor → Pyruvate + 4hbz | cytosol | - | - | -
salicylate synthase | chor ⇌ Pyruvate + SALC | cytosol | - | - | -
Pyruvate synthase | CoA + Pyruvate + 2 flxso ⇌ CO2 + Acetyl-CoA + H+ + 2 flxr | cytosol | - | - | -
ijo1366_ECOLI_305_PTAr | Phosphate + Acetyl-CoA ⇌ CoA + actp | cytosol | - | - | -
Acetyl-CoA C-acyltransferase (hexanoyl-CoA) (r) | Acetyl-CoA + hxcoa ⇌ CoA + 3oocoa | cytosol | - | - | -
3-hydroxyacyl-CoA dehydrogenase (3-oxooctanoyl-CoA) | NADH + H+ + 3oocoa ⇌ NAD + 3hocoa | cytosol | - | - | -
ijo1366_ECOLI_298_ACGS | Acetyl-CoA + L-Glutamate → CoA + H+ + acglu | cytosol | - | - | -
ijo1366_ECOLI_316_ACGK | ATP + acglu → ADP + acg5p | cytosol | - | - | -
ijo1366_ECOLI_296_G1PACT | Acetyl-CoA + gam1p → CoA + H+ + acgam1p | cytosol | - | - | -
ijo1366_ECOLI_314_UAGDP | UTP + H+ + acgam1p → PPi + uacgam | cytosol | - | - | -
ijo1366_ECOLI_1157_ACGAMT | uacgam + Undecaprenylphosphate → ump + Undecaprenyl diphospho N-acetyl-glucosamine | cytosol | - | - | -
ijo1366_ECOLI_1034_NTD2 | H2O + ump → Phosphate + uri | cytosol | - | - | -
ijo1366_ECOLI_571_UMPK | ATP + ump ⇌ ADP + udp | cytosol | - | - | -
ijo1366_ECOLI_1159_ACMAMUT | uacmamu + Undecaprenyl diphospho N-acetyl-glucosamine → udp + H+ + Undecaprenyl-diphospho-N-acetylglucosamine-N-acetylmannosaminuronate | cytosol | - | - | -
ijo1366_ECOLI_1156_UAGPT3 | uacgam + uagmda → udp + H+ + uaagmda | cytosol | - | - | -
ijo1366_ECOLI_206_UAGAAT | uacgam + 3hmrsACP ⇌ ACP + u3aga | cytosol | - | - | -
ijo1366_ECOLI_332_AACPS5 | ATP + ACP + Octadecenoate (n-C18:1) → PPi + AMP + Cis-octadec-11-enoyl-[acyl-carrier protein] (n-C18:1) | cytosol | - | - | -
ijo1366_ECOLI_841_G3PAT181 | Glycerol-3-phosphate + Cis-octadec-11-enoyl-[acyl-carrier protein] (n-C18:1) → 1-octadec-11-enoyl-sn-glycerol 3-phosphate + ACP | cytosol | - | - | -
ijo1366_ECOLI_336_MCOATA | Malonyl-CoA + ACP ⇌ CoA + Malonyl-acyl-carrierprotein- | cytosol | - | - | -
ijo1366_ECOLI_882_3OAS100 | H+ + Malonyl-acyl-carrierprotein- + ocACP → CO2 + ACP + 3-oxodecanoyl-acp | cytosol | - | - | -
ijo1366_ECOLI_331_AACPS6 | ATP + ACP + ocdca → PPi + AMP + Octadecanoyl-ACP (n-C18:0ACP) | cytosol | - | - | -
ijo1366_ECOLI_327_AACPS8 | ATP + ACP + Decanoate → PPi + AMP + Decanoyl-ACP | cytosol | - | - | -
ijo1366_ECOLI_667_3OAS120 | H+ + Malonyl-acyl-carrierprotein- + Decanoyl-ACP → CO2 + ACP + 3oddecACP | cytosol | - | - | -
ijo1366_ECOLI_228_3OAR120 | NADPH + H+ + 3oddecACP ⇌ NADP + 3hddecACP | cytosol | - | - | -
ijo1366_ECOLI_197_3HAD120 | 3hddecACP → H2O + tddec2eACP | cytosol | - | - | -
ijo1366_ECOLI_899_EAR120x | NADH + H+ + tddec2eACP → NAD + ddcaACP | cytosol | - | - | -
ijo1366_ECOLI_679_EDTXS1 | ddcaACP + kdo2lipid4 → ACP + kdo2lipid4L | cytosol | - | - | -
ijo1366_ECOLI_677_3OAS140 | H+ + Malonyl-acyl-carrierprotein- + ddcaACP → CO2 + ACP + 3omrsACP | cytosol | - | - | -
ijo1366_ECOLI_233_3OAR140 | NADPH + H+ + 3omrsACP ⇌ NADP + 3hmrsACP | cytosol | - | - | -
ijo1366_ECOLI_204_3HAD140 | 3hmrsACP → H2O + tmrs2eACP | cytosol | - | - | -
ijo1366_ECOLI_915_EAR140y | NADPH + H+ + tmrs2eACP → NADP + myrsACP | cytosol | - | - | -
Acyl-(acyl carrier protein):phosphate acyltransferase (C14:0) | Phosphate + H+ + myrsACP → ACP + Tetradecanoyl-phosphate (n-C14:0) | cytosol | - | - | -
Acylphosphatase (C14:0) | H2O + Tetradecanoyl-phosphate (n-C14:0) → Phosphate + 2 H+ + ttdca | cytosol | - | - | -
ijo1366_ECOLI_881_3OAS160 | H+ + Malonyl-acyl-carrierprotein- + myrsACP → CO2 + ACP + 3opalmACP | cytosol | - | - | -
ijo1366_ECOLI_238_3OAR160 | NADPH + H+ + 3opalmACP ⇌ NADP + 3hpalmACP | cytosol | - | - | -
ijo1366_ECOLI_213_3HAD160 | 3hpalmACP → H2O + tpalm2eACP | cytosol | - | - | -
ijo1366_ECOLI_905_EAR160x | NADH + H+ + tpalm2eACP → NAD + palmACP | cytosol | - | - | -
ijo1366_ECOLI_57_AGPAT160 | 1-hexadecanoyl-sn-glycerol 3-phosphate + palmACP → ACP + 1,2-dihexadecanoyl-sn-glycerol 3-phosphate | cytosol | - | - | -
ijo1366_ECOLI_644_DASYN160 | CTP + H+ + 1,2-dihexadecanoyl-sn-glycerol 3-phosphate → PPi + CDP-1,2-dihexadecanoylglycerol | cytosol | - | - | -
ijo1366_ECOLI_601_PSSA160 | L-Serine + CDP-1,2-dihexadecanoylglycerol → CMP + H+ + Phosphatidylserine (dihexadecanoyl, n-C16:0) | cytosol | - | - | -
ijo1366_ECOLI_928_PSD160 | H+ + Phosphatidylserine (dihexadecanoyl, n-C16:0) → CO2 + Phosphatidylethanolamine (dihexadecanoyl, n-C16:0) | cytosol | - | - | -
ijo1366_ECOLI_842_G3PAT160 | Glycerol-3-phosphate + palmACP → 1-hexadecanoyl-sn-glycerol 3-phosphate + ACP | cytosol | - | - | -
Acyl-(acyl carrier protein):phosphate acyltransferase (C16:0) | Phosphate + H+ + palmACP → ACP + Hexadecanoyl-phosphate (n-C16:0) | cytosol | - | - | -
ijo1366_ECOLI_205_U23GAAT | 3hmrsACP + u3hga → H+ + ACP + u23ga | cytosol | - | - | -
ijo1366_ECOLI_1029_USHD | H2O + u23ga → 2 H+ + ump + lipidX | cytosol | - | - | -
ijo1366_ECOLI_1074_LPADSS | u23ga + lipidX → udp + H+ + lipidAds | cytosol | - | - | -
ijo1366_ECOLI_537_TDSK | ATP + lipidAds → ADP + H+ + 2,3,2'3'-Tetrakis(beta-hydroxymyristoyl)-D-glucosaminyl-1,6-beta-D-glucosamine 1,4'-bisphosphate | cytosol | - | - | -
ijo1366_ECOLI_627_MOAT | ckdo + 2,3,2'3'-Tetrakis(beta-hydroxymyristoyl)-D-glucosaminyl-1,6-beta-D-glucosamine 1,4'-bisphosphate → CMP + H+ + kdolipid4 | cytosol | - | - | -
ijo1366_ECOLI_626_MOAT2 | kdolipid4 + ckdo → CMP + H+ + kdo2lipid4 | cytosol | - | - | -
ijo1366_ECOLI_229_3OAR100 | NADPH + H+ + 3-oxodecanoyl-acp ⇌ NADP + (R)-3-Hydroxydecanoyl-[acyl-carrier protein] | cytosol | - | - | -
ijo1366_ECOLI_198_3HAD100 | (R)-3-Hydroxydecanoyl-[acyl-carrier protein] → H2O + tdec2eACP | cytosol | - | - | -
ijo1366_ECOLI_1151_T2DECAI | tdec2eACP ⇌ Cis-dec-3-enoyl-[acyl-carrier protein] (n-C10:1) | cytosol | - | - | -
ijo1366_ECOLI_590_3OAS121 | H+ + Malonyl-acyl-carrierprotein- + Cis-dec-3-enoyl-[acyl-carrier protein] (n-C10:1) → 3-oxo-cis-dodec-5-enoyl-[acyl-carrier protein] + CO2 + ACP | cytosol | - | - | -
ijo1366_ECOLI_222_3OAR121 | 3-oxo-cis-dodec-5-enoyl-[acyl-carrier protein] + NADPH + H+ → (R)-3-hydroxy-cis-dodec-5-enoyl-[acyl-carrier protein] + NADP | cytosol | - | - | -
ijo1366_ECOLI_188_3HAD121 | (R)-3-hydroxy-cis-dodec-5-enoyl-[acyl-carrier protein] → H2O + Trans-3-cis-5-dodecenoyl-[acyl-carrier protein] | cytosol | - | - | -
ijo1366_ECOLI_896_EAR121x | NADH + H+ + Trans-3-cis-5-dodecenoyl-[acyl-carrier protein] → NAD + Cis-dodec-5-enoyl-[acyl-carrier protein] (n-C12:1) | cytosol | - | - | -
ijo1366_ECOLI_589_3OAS141 | H+ + Malonyl-acyl-carrierprotein- + Cis-dodec-5-enoyl-[acyl-carrier protein] (n-C12:1) → 3-oxo-cis-myristol-7-eoyl-[acyl-carrier protein] + CO2 + ACP | cytosol | - | - | -
ijo1366_ECOLI_223_3OAR141 | 3-oxo-cis-myristol-7-eoyl-[acyl-carrier protein] + NADPH + H+ → (R)-3-hydroxy-cis-myristol-7-eoyl-[acyl-carrier protein] + NADP | cytosol | - | - | -
ijo1366_ECOLI_190_3HAD141 | (R)-3-hydroxy-cis-myristol-7-eoyl-[acyl-carrier protein] → H2O + Trans-3-cis-7-myristoleoyl-[acyl-carrier protein] | cytosol | - | - | -
ijo1366_ECOLI_910_EAR141y | NADPH + H+ + Trans-3-cis-7-myristoleoyl-[acyl-carrier protein] → NADP + Cis-tetradec-7-enoyl-[acyl-carrier protein] (n-C14:1) | cytosol | - | - | -
ijo1366_ECOLI_884_3OAS161 | H+ + Malonyl-acyl-carrierprotein- + Cis-tetradec-7-enoyl-[acyl-carrier protein] (n-C14:1) → 3-oxo-cis-palm-9-eoyl-[acyl-carrier protein] + CO2 + ACP | cytosol | - | - | -
ijo1366_ECOLI_224_3OAR161 | 3-oxo-cis-palm-9-eoyl-[acyl-carrier protein] + NADPH + H+ → (R)-3-hydroxy-cis-palm-9-eoyl-[acyl-carrier protein] + NADP | cytosol | - | - | -
ijo1366_ECOLI_191_3HAD161 | (R)-3-hydroxy-cis-palm-9-eoyl-[acyl-carrier protein] → H2O + Trans-3-cis-9-palmitoleoyl-[acyl-carrier protein] | cytosol | - | - | -
ijo1366_ECOLI_911_EAR161y | NADPH + H+ + Trans-3-cis-9-palmitoleoyl-[acyl-carrier protein] → NADP + Cis-hexadec-9-enoyl-[acyl-carrier protein] (n-C16:1) | cytosol | - | - | -
ijo1366_ECOLI_56_AGPAT161 | 1-hexadec-9-enoyl-sn-glycerol 3-phosphate + Cis-hexadec-9-enoyl-[acyl-carrier protein] (n-C16:1) → ACP + 1,2-dihexadec-9-enoyl-sn-glycerol 3-phosphate | cytosol | - | - | -
ijo1366_ECOLI_645_DASYN161 | CTP + H+ + 1,2-dihexadec-9-enoyl-sn-glycerol 3-phosphate → PPi + CDP-1,2-dihexadec-9-enoylglycerol | cytosol | - | - | -
ijo1366_ECOLI_598_PSSA161 | L-Serine + CDP-1,2-dihexadec-9-enoylglycerol → CMP + H+ + Phosphatidylserine (dihexadec-9-enoyl, n-C16:1) | cytosol | - | - | -
ijo1366_ECOLI_929_PSD161 | H+ + Phosphatidylserine (dihexadec-9-enoyl, n-C16:1) → CO2 + Phosphatidylethanolamine (dihexadec-9enoyl, n-C16:1) | cytosol | - | - | -
ijo1366_ECOLI_836_G3PAT161 | Glycerol-3-phosphate + Cis-hexadec-9-enoyl-[acyl-carrier protein] (n-C16:1) → 1-hexadec-9-enoyl-sn-glycerol 3-phosphate + ACP | cytosol | - | - | -
ijo1366_ECOLI_900_EAR100x | NADH + H+ + tdec2eACP → NAD + Decanoyl-ACP | cytosol | - | - | -
3-Oxo-glutaryl-[ACP] methyl ester synthase | H+ + Malonyl-acyl-carrierprotein- + Malonyl-CoA methyl ester → CoA + CO2 + 3-Oxo-glutaryl-[acyl-carrier protein] methyl ester | cytosol | - | - | -
3-Oxo-glutaryl-[ACP] methyl ester reductase | NADPH + H+ + 3-Oxo-glutaryl-[acyl-carrier protein] methyl ester → NADP + 3-Hydroxyglutaryl-[acyl-carrier protein] methyl ester | cytosol | - | - | -
3-Oxo-glutaryl-[ACP] methyl ester dehydratase | 3-Hydroxyglutaryl-[acyl-carrier protein] methyl ester → H2O + Enoylglutaryl-[acyl-carrier protein] methyl ester | cytosol | - | - | -
Enoylglutaryl-[ACP] methyl ester reductase | NADPH + H+ + Enoylglutaryl-[acyl-carrier protein] methyl ester → NADP + Glutaryl-[acyl-carrier protein] methyl ester | cytosol | - | - | -
3-Oxo-pimeloyl-[ACP] methyl ester synthase | H+ + Malonyl-acyl-carrierprotein- + Glutaryl-[acyl-carrier protein] methyl ester → CO2 + ACP + 3-Oxo-pimeloyl-[acyl-carrier protein] methyl ester | cytosol | - | - | -
3-Oxo-pimeloyl-[ACP] methyl ester reductase | NADPH + H+ + 3-Oxo-pimeloyl-[acyl-carrier protein] methyl ester → NADP + 3-Hydroxypimeloyl-[acyl-carrier protein] methyl ester | cytosol | - | - | -
3-Oxo-pimeloyl-[ACP] methyl ester dehydratase | 3-Hydroxypimeloyl-[acyl-carrier protein] methyl ester → H2O + Enoylpimeloyl-[acyl-carrier protein] methyl ester | cytosol | - | - | -
Enoylpimeloyl-[ACP] methyl ester reductase | NADPH + H+ + Enoylpimeloyl-[acyl-carrier protein] methyl ester → NADP + Pimeloyl-[acyl-carrier protein] methyl ester | cytosol | - | - | -
Pimeloyl-[ACP] methyl ester esterase | H2O + Pimeloyl-[acyl-carrier protein] methyl ester → meoh + Pimeloyl-[acyl-carrier protein] | cytosol | - | - | -
8-amino-7-oxononanoate synthase | L-Alanine + Pimeloyl-[acyl-carrier protein] → CO2 + ACP + 8aonn | cytosol | - | - | -
ijo1366_ECOLI_281_AMAOTr | S-Adenosyl-L-methionine + 8aonn ⇌ dann + amob | cytosol | - | - | -
ijo1366_ECOLI_453_DBTS | ATP + CO2 + dann → ADP + Phosphate + 3 H+ + dtbt | cytosol | - | - | -
ECOLI_395_BTS4 | S-Adenosyl-L-methionine + S + dtbt → L-Methionine + H+ + btn + dad-5 | cytosol | - | - | -
ijo1366_ECOLI_526_METAT | H2O + ATP + L-Methionine → Phosphate + PPi + S-Adenosyl-L-methionine | cytosol | - | - | -
ijo1366_ECOLI_164_DMQMT | 2-Octaprenyl-3-methyl-5-hydroxy-6-methoxy-1,4-benzoquinol + S-Adenosyl-L-methionine → S-Adenosyl-homocysteine + H+ + QH2 | cytosol | - | - | -
ijo1366_ECOLI_360_AHCYSNS | H2O + S-Adenosyl-homocysteine → Adenine + rhcys | cytosol | - | - | -
ijo1366_ECOLI_6_CPPPGO2 | 2 S-Adenosyl-L-methionine + cpppg3 → 2 CO2 + 2 L-Methionine + pppg9 + 2 dad-5 | cytosol | - | - | -
ijo1366_ECOLI_38_PPPGO3 | 3 fum + pppg9 → 3 Succinate + ppp9 | cytosol | - | - | -
ijo1366_ECOLI_754_FCLT | Fe2+ + ppp9 → Heme + 2 H+ | cytosol | - | - | -
ijo1366_ECOLI_663_5DOAN | H2O + dad-5 → 5'-deoxyribose + Adenine | cytosol | - | - | -
Malonyl-CoA methyltransferase | S-Adenosyl-L-methionine + Malonyl-CoA → S-Adenosyl-homocysteine + Malonyl-CoA methyl ester | cytosol | - | - | -
ijo1366_ECOLI_141_AMMQLT8 | 2-Demethylmenaquinol 8 + S-Adenosyl-L-methionine → S-Adenosyl-homocysteine + H+ + Menaquinol | cytosol | - | - | -
Lipoate synthase | [4Fe-4S] iron-sulfur cluster + NAD + 2 S-Adenosyl-L-methionine + H+ + Octanoate (protein bound) → [2Fe-2S] iron-sulfur cluster + NADH + 2 Fe2+ + 2 L-Methionine + 2 dad-5 + Lipoate (protein bound) | cytosol | - | - | -
ISC [2Fe-2S] Synthesis II | 2 Fe2+ + fadh2 + 2 IscS with bound sulfur + IscU with bound [2Fe-2S] cluster → FAD + 6 H+ + 2 IscS sulfur acceptor protein + IscU with two bound [2Fe-2S] clusters | cytosol | - | - | -
ISC Cysteine desulfuration | L-Cysteine + IscS sulfur acceptor protein → L-Alanine + IscS with bound sulfur | cytosol | - | - | -
ijo1366_ECOLI_385_ALAR | L-Alanine ⇌ D-Alanine | cytosol | - | - | -
ijo1366_ECOLI_379_DAAD | H2O + FAD + D-Alanine → Pyruvate + NH3 + fadh2 | cytosol | - | - | -
ijo1366_ECOLI_131_DDPGALA | 2-Dehydro-3-deoxy-D-galactonate 6-phosphate ⇌ Pyruvate + DL-Glyceraldehyde 3-phosphate | cytosol | - | - | -
ITP:pyruvate O2-phosphotransferase | Pyruvate + ITP ⇌ Phosphoenolpyruvate + IDP | cytosol | - | - | -
ijo1366_ECOLI_1119_UAGCVT | uacgam + Phosphoenolpyruvate → Phosphate + uaccg | cytosol | - | - | -
ijo1366_ECOLI_348_PYK | ADP + Phosphoenolpyruvate + H+ → ATP + Pyruvate | cytosol | - | - | -
L-2,4-Diaminobutanoate:pyruvate aminotransferase | Pyruvate + L-2,4-Diaminobutyrate ⇌ L-Alanine + aspsa | cytosol | - | - | -
ECOLI_220_VPAMT | L-Alanine + 3mob → Pyruvate + L-Valine | cytosol | - | - | -
ijo1366_ECOLI_1064_LDH_D | NAD + lac-D ⇌ NADH + Pyruvate + H+ | cytosol | - | - | -
ijo1366_ECOLI_377_VALTA | 2-Oxoglutarate + L-Valine ⇌ L-Glutamate + 3mob | cytosol | - | - | -
ijo1366_ECOLI_824_OHPBAT | L-Glutamate + ohpb ⇌ 2-Oxoglutarate + 4-(Phosphonooxy)-threonine | cytosol | - | - | -
ijo1366_ECOLI_375_SOTA | 2-Oxoglutarate + N2-Succinyl-L-ornithine → L-Glutamate + sucgsa | cytosol | - | - | -
ijo1366_ECOLI_372_PHETA1 | 2-Oxoglutarate + L-Phenylalanine ⇌ L-Glutamate + phpyr | cytosol | - | - | -
ijo1366_ECOLI_324_ACOTA | 2-Oxoglutarate + acorn ⇌ L-Glutamate + acg5sa | cytosol | - | - | -
ijo1366_ECOLI_823_HSTPT | L-Glutamate + imacp → 2-Oxoglutarate + hisp | cytosol | - | - | -
ijo1366_ECOLI_371_TAUDO | O2 + 2-Oxoglutarate + taur → CO2 + Succinate + H+ + Sulfite + aacald | cytosol | - | - | -
rxn00625 | S + Sulfite ⇌ H+ + tsul | cytosol | - | - | -
ijo1366_ECOLI_367_AKGDH | NAD + CoA + 2-Oxoglutarate → NADH + CO2 + Succinyl-CoA | cytosol | - | - | -
ijo1366_ECOLI_1019_THDPS | H2O + Succinyl-CoA + thdp → CoA + sl2a6o | cytosol | - | - | -
2-Oxoglutarate:NADP+ 2-oxidoreductase (CoA-succinylating) | NADP + CoA + 2-Oxoglutarate ⇌ NADPH + CO2 + H+ + Succinyl-CoA | cytosol | - | - | -
ijo1366_ECOLI_376_TYRTA | 2-Oxoglutarate + L-Tyrosine ⇌ L-Glutamate + p-hydroxyphenylpyruvate | cytosol | - | - | -
ijo1366_ECOLI_257_LEUTAi | L-Glutamate + 4mop → 2-Oxoglutarate + L-Leucine | cytosol | - | - | -
ijo1366_ECOLI_373_PTRCTA | 2-Oxoglutarate + Putrescine → L-Glutamate + 4-Aminobutanal | cytosol | - | - | -
ijo1366_ECOLI_502_GLNS | ATP + L-Glutamate + NH3 → ADP + Phosphate + L-Glutamine + H+ | cytosol | - | - | -
ijo1366_ECOLI_818_GLUPRT | H2O + L-Glutamine + PRPP → PPi + L-Glutamate + 5-Phosphoribosylamine | cytosol | - | - | -
ijo1366_ECOLI_471_DHFS | ATP + L-Glutamate + dhpt → ADP + Phosphate + H+ + dhf | cytosol | - | - | -
ijo1366_ECOLI_691_DHFR | NADPH + H+ + dhf ⇌ NADP + Tetrahydrofolate | cytosol | - | - | -
ijo1366_ECOLI_1146_GHMT2r | L-Serine + Tetrahydrofolate ⇌ H2O + Glycine + 5-10-Methylenetetrahydrofolate | cytosol | - | - | -
ijo1366_ECOLI_506_PRAGSr | ATP + Glycine + 5-Phosphoribosylamine ⇌ ADP + Phosphate + H+ + gar | cytosol | - | - | -
ijo1366_ECOLI_487_GART | ATP + for + gar → ADP + Phosphate + H+ + fgam | cytosol | - | - | -
ijo1366_ECOLI_484_PRFGS | H2O + ATP + L-Glutamine + fgam → ADP + Phosphate + L-Glutamate + H+ + fpram | cytosol | - | - | -
ECOLI_151_UNK3 | 2kmb + L-Glutamate → 2-Oxoglutarate + L-Methionine | cytosol | - | - | -
2-succinyl-5-enolpyruvyl-6-hydroxy-3-cyclohexene-1-carboxylate synthase | 2-Oxoglutarate + H+ + ichor → CO2 + 2sephchc | cytosol | - | - | -
ijo1366_ECOLI_488_PRAIS | ATP + fpram → ADP + Phosphate + 2 H+ + air | cytosol | - | - | -
ijo1366_ECOLI_364_AMPMS2 | H2O + NAD + air → NADH + 2 for + 3 H+ + 4ampm | cytosol | - | - | -
ijo1366_R07290 | oxa + forcoa ⇌ for + oxalcoa | cytosol | - | - | -
Oxalyl-CoA decarboxylase | H+ + oxalcoa → CO2 + forcoa | cytosol | - | - | -
ijo1366_ECOLI_251_PMPK | ATP + 4ampm → ADP + 2mahmp | cytosol | - | - | -
ijo1366_ECOLI_153_2MAHMP | H2O + 2mahmp → Phosphate + H+ + 4ampm | cytosol | - | - | -
ijo1366_ECOLI_152_TMPPP | H+ + 4mpetz + 2mahmp → PPi + thmmp | cytosol | - | - | -
ijo1366_ECOLI_564_TMPK | ATP + thmmp → ADP + TPP | cytosol | - | - | -
ijo1366_ECOLI_1024_TDP | H2O + TPP → Phosphate + H+ + thmmp | cytosol | - | - | -
D-Sedoheptulose-7-phosphate:thiamin diphosphate | TPP + s7p ⇌ H+ + ribose-5-phosphate + 2-(1,2-Dihydroxyethyl)-TPP | cytosol | - | - | -
ijo1366_ECOLI_1131_PPM | r1p ⇌ ribose-5-phosphate | cytosol | - | - | -
ijo1366_ECOLI_1015_R5PP | H2O + ribose-5-phosphate → Phosphate + rib-D | cytosol | - | - | -
N-D-ribosylpurine ribohydrolase | H2O + Nebularine ⇌ rib-D + Purine | cytosol | - | - | -
ijo1366_ECOLI_556_RBK | ATP + rib-D → ADP + H+ + ribose-5-phosphate | cytosol | - | - | -
ijo1366_ECOLI_1133_RPI | ribose-5-phosphate ⇌ ru5p-D | cytosol | - | - | -
ijo1366_ECOLI_1137_DB4PS | ru5p-D → for + H+ + db4p | cytosol | - | - | -
ijo1366_ECOLI_261_RBFSa | 4r5au + db4p → 2 H2O + Phosphate + dmlz | cytosol | - | - | -
ijo1366_ECOLI_19_RBFSb | 2 dmlz → Riboflavin + 4r5au | cytosol | - | - | -
ijo1366_ECOLI_557_RBFK | ATP + Riboflavin → ADP + fmn + H+ | cytosol | - | - | -
ijo1366_ECOLI_486_FMNAT | ATP + fmn + H+ → PPi + FAD | cytosol | - | - | -
ijo1366_ECOLI_894_FLVRx | NADH + H+ + Riboflavin → NAD + rbflvrd | cytosol | - | - | -
ijo1366_ECOLI_25_FEENTERR3 | rbflvrd + 2 feenter → 2 Fe2+ + 2 H+ + Riboflavin + 2 Enterochelin | cytosol | - | - | -
ijo1366_ECOLI_755_SHCHF | Fe2+ + scl → 3 H+ + Siroheme | cytosol | - | - | -
ISC [2Fe-2S] Synthesis | 2 Fe2+ + fadh2 + 2 IscS with bound sulfur + IscU scaffold protein → FAD + 6 H+ + 2 IscS sulfur acceptor protein + IscU with bound [2Fe-2S] cluster | cytosol | - | - | -
ISC [2Fe-2S] Transfer | 4 H+ + IscU with bound [2Fe-2S] cluster → [2Fe-2S] iron-sulfur cluster + IscU scaffold protein | cytosol | - | - | -
ijo1366_ECOLI_907_FLVR | NADPH + H+ + Riboflavin → NADP + rbflvrd | cytosol | - | - | -
Ferrichrome reductase | rbflvrd + 2 fecrm → 2 Fe2+ + 2 H+ + Riboflavin + 2 fecrm-un | cytosol | - | - | -
ECOLI_23_FECRMR3 | rbflvrd + 2 fecrm → 2 Fe2+ + 2 H+ + Riboflavin + 2 fecrm-un | cytosol | - | - | -
ijo1366_ECOLI_1138_A5PISO | ru5p-D ⇌ ara5p | cytosol | - | - | -
ijo1366_ECOLI_419_KDOPS | H2O + Phosphoenolpyruvate + ara5p → Phosphate + kdo8p | cytosol | - | - | -
ijo1366_ECOLI_950_KDOPP | H2O + kdo8p → Phosphate + KDO | cytosol | - | - | -
ijo1366_ECOLI_650_KDOCT2 | CTP + KDO → PPi + ckdo | cytosol | - | - | -
ijo1366_ECOLI_628_MOAT3C | ckdo + Phospho-heptosyl-phospho-heptosyl-heptosyl-kdo2-lipidA → CMP + H+ + Kdo-phospho-heptosyl-phospho-heptosyl-heptosyl-kdo2-lipidA | cytosol | - | - | -
ijo1366_ECOLI_716_RHAT1 | dtdprmn + Kdo-phospho-heptosyl-phospho-heptosyl-heptosyl-kdo2-lipidA → H+ + dTDP + Inner core oligosaccharide lipid A (E coli) | cytosol | - | - | -
ijo1366_ECOLI_475_NDPK4 | ATP + dTDP ⇌ ADP + TTP | cytosol | - | - | -
dTTP:alpha-D-galactose-1-phosphate thymidylyltransferase | gal1p + TTP ⇌ PPi + dTDP-galactose | cytosol | - | - | -
ijo1366_ECOLI_476_DTMPK | ATP + dtmp ⇌ ADP + dTDP | cytosol | - | - | -
ijo1366_ECOLI_1139_RPE | ru5p-D ⇌ D-Xylulose5-phosphate | cytosol | - | - | -
ECOLI_1132_TKT1 | ribose-5-phosphate + D-Xylulose5-phosphate ⇌ C00281 + DL-Glyceraldehyde 3-phosphate | cytosol | - | - | -
ECOLI_1141_S7PI | C00281 → gmhep7p | cytosol | - | - | -
ijo1366_ECOLI_753_FBA | D-fructose-1,6-bisphosphate ⇌ Glycerone-phosphate + DL-Glyceraldehyde 3-phosphate | cytosol | - | - | -
ijo1366_ECOLI_1135_RMPA | rml1p ⇌ Glycerone-phosphate + lald-L | cytosol | - | - | -
ijo1366_ECOLI_687_MGSA | Glycerone-phosphate → Phosphate + mthgxl | cytosol | - | - | -
ijo1366_ECOLI_890_ALR2 | NADPH + H+ + mthgxl → NADP + acetol | cytosol | - | - | -
ijo1366_ECOLI_964_GLYOX3 | H2O + mthgxl → H+ + lac-D | cytosol | - | - | -
ijo1366_ECOLI_688_QULNS | Glycerone-phosphate + iasp → 2 H2O + Phosphate + quln | cytosol | - | - | -
ijo1366_ECOLI_33_NNDPR | 2 H+ + PRPP + quln → CO2 + PPi + Nicotinate ribonucleotide | cytosol | - | - | -
ijo1366_ECOLI_519_NNATr | ATP + H+ + Nicotinate ribonucleotide ⇌ PPi + dnad | cytosol | - | - | -
ijo1366_ECOLI_689_TPI | Glycerone-phosphate ⇌ DL-Glyceraldehyde 3-phosphate | cytosol | - | - | -
ijo1366_ECOLI_736_F6PA | D-fructose-6-phosphate ⇌ dha + DL-Glyceraldehyde 3-phosphate | cytosol | - | - | -
ijo1366_ECOLI_1149_TGBPA | D-Tagatose 1,6-biphosphate ⇌ Glycerone-phosphate + DL-Glyceraldehyde 3-phosphate | cytosol | - | - | -
Sedoheptulose 1,7-bisphosphate D-glyceraldehyde-3-phosphate-lyase | s17bp ⇌ Glycerone-phosphate + D-Erythrose4-phosphate | cytosol | - | - | -
ijo1366_ECOLI_726_E4PD | H2O + NAD + D-Erythrose4-phosphate ⇌ NADH + 2 H+ + 4per | cytosol | - | - | -
ijo1366_ECOLI_258_PERD | NAD + 4per ⇌ NADH + H+ + ohpb | cytosol | - | - | -
ijo1366_ECOLI_727_DDPA | H2O + Phosphoenolpyruvate + D-Erythrose4-phosphate → Phosphate + 2dda7p | cytosol | - | - | -
ijo1366_ECOLI_126_DHQS | 2dda7p → Phosphate + 3dhq | cytosol | - | - | -
ijo1366_ECOLI_183_DHQTi | 3dhq → H2O + 3dhsk | cytosol | - | - | -
ijo1366_ECOLI_184_SHK3Dr | NADPH + H+ + 3dhsk ⇌ NADP + skm | cytosol | - | - | -
ijo1366_ECOLI_561_SHKK | ATP + skm → ADP + H+ + skm5p | cytosol | - | - | -
ijo1366_ECOLI_951_LCADi | H2O + NAD + lald-L → NADH + 2 H+ + lac-L | cytosol | - | - | -
Propane-1,2-diol:NADP+ oxidoreductase | NADP + 1,2-Propanediol ⇌ NADPH + H+ + lald-L | cytosol | - | - | -
N-D-Ribosylpyrimidine ribohydrolase | H2O + N-D-Ribosylpyrimidine ⇌ H+ + rib-D + Pyrimidine | cytosol | - | - | -
Pyrimidine-nucleoside:orthophosphate alpha-D-ribosyltransferase | Phosphate + N-D-Ribosylpyrimidine ⇌ H+ + Pyrimidine + Ribose 1-phosphate | cytosol | - | - | -
ijo1366_ECOLI_363_AIRC2 | ATP + hco3 + air → 5-phosphoribosyl-5-carboxyaminoimidazole + ADP + Phosphate + H+ | cytosol | - | - | -
ijo1366_ECOLI_263_AIRC3 | 5aizc ⇌ 5-phosphoribosyl-5-carboxyaminoimidazole | cytosol | - | - | -
ijo1366_ECOLI_832_GLYCL | NAD + Glycine + Tetrahydrofolate → NADH + CO2 + 5-10-Methylenetetrahydrofolate + NH3 | cytosol | - | - | -
ijo1366_ECOLI_1096_MTHFD | NADP + 5-10-Methylenetetrahydrofolate ⇌ NADPH + methf | cytosol | - | - | -
ijo1366_ECOLI_962_MTHFC | H2O + methf ⇌ H+ + 10-Formyltetrahydrofolate | cytosol | - | - | -
ijo1366_ECOLI_42_AICART | 10-Formyltetrahydrofolate + aicar ⇌ Tetrahydrofolate + fprica | cytosol | - | - | -
ijo1366_ECOLI_946_IMPC | H2O + imp ⇌ fprica | cytosol | - | - | -
ijo1366_R02300 | H2O + methf → H+ + 5-Formyltetrahydrofolate | cytosol | - | - | -
ijo1366_ECOLI_221_MOHMT | H2O + 3mob + 5-10-Methylenetetrahydrofolate → Tetrahydrofolate + 2dhp | cytosol | - | - | -
2-Hydroxy-2-isopropylbutanedioate formaldehyde-lyase | 2dhp ⇌ Formaldehyde + 3mob | cytosol | - | - | -
ijo1366_ECOLI_219_IPPS | H2O + Acetyl-CoA + 3mob → CoA + H+ + 3c3hmp | cytosol | - | - | -
ijo1366_ECOLI_150_IPPMIb | H2O + 2ippm ⇌ 3c3hmp | cytosol | - | - | -
ijo1366_ECOLI_136_DPR | NADPH + H+ + 2dhp → NADP + pant-R | cytosol | - | - | -
ijo1366_ECOLI_819_IG3PS | L-Glutamine + prlp → L-Glutamate + H+ + eig3p + aicar | cytosol | - | - | -
ijo1366_ECOLI_729_IGPDH | eig3p → H2O + imacp | cytosol | - | - | -
ijo1366_ECOLI_15_CBPS | H2O + 2 ATP + L-Glutamine + hco3 → 2 ADP + Phosphate + L-Glutamate + 2 H+ + cbp | cytosol | - | - | -
ijo1366_ECOLI_437_ASPCT | L-Aspartate + cbp → Phosphate + H+ + cbasp | cytosol | - | - | -
Carbamoyl-phosphate:putrescine carbamoyltransferase | Putrescine + cbp ⇌ Phosphate + N-Carbamoylputrescine | cytosol | - | - | -
ijo1366_ECOLI_734_GF6PTA | L-Glutamine + D-fructose-6-phosphate → L-Glutamate + gam6p | cytosol | - | - | -
ijo1366_ECOLI_795_PGAMT | gam1p ⇌ gam6p | cytosol | - | - | -
ijo1366_ECOLI_796_G6PDA | H2O + gam6p → D-fructose-6-phosphate + NH3 | cytosol | - | - | -
ADP:D-fructose-6-phosphate 1-phosphotransferase | ADP + D-fructose-6-phosphate ⇌ AMP + D-fructose-1,6-bisphosphate | cytosol | - | - | -
Pyrophosphate:D-fructose-6-phosphate 1-phosphotransferase | PPi + D-fructose-6-phosphate ⇌ Phosphate + D-fructose-1,6-bisphosphate | cytosol | - | - | -
ijo1366_ECOLI_735_F6PP | H2O + D-fructose-6-phosphate → Phosphate + fru | cytosol | - | - | -
rxn12188 | H2O + D-fructose-1-phosphate ⇌ Phosphate + fru | cytosol | - | - | -
ijo1366_ECOLI_1098_M1PD | NAD + mnl1p ⇌ NADH + H+ + D-fructose-6-phosphate | cytosol | - | - | -
ijo1366_ECOLI_1103_SBTPD | NAD + sbt6p ⇌ NADH + H+ + D-fructose-6-phosphate | cytosol | - | - | -
ijo1366_ECOLI_1090_MAN6PI | man6p ⇌ D-fructose-6-phosphate | cytosol | - | - | -
dATP:D-hexose 6-phosphotransferase | dATP + gam ⇌ dadp + gam6p | cytosol | - | - | -
ijo1366_ECOLI_466_DADK | ATP + damp ⇌ ADP + dadp | cytosol | - | - | -
ijo1366_ECOLI_621_ANS | L-Glutamine + chor → Pyruvate + L-Glutamate + H+ + anth | cytosol | - | - | -
2-Aminobenzoate carboxy-lyase | anth ⇌ CO2 + Aniline | cytosol | - | - | -
4-Aminobenzoate carboxy-lyase | 4abz ⇌ CO2 + Aniline | cytosol | - | - | -
ijo1366_ECOLI_414_ANPRT | anth + PRPP → PPi + pran | cytosol | - | - | -
ijo1366_ECOLI_1125_PRAIi | pran → 2cpr5p | cytosol | - | - | -
ijo1366_ECOLI_125_IGPS | H+ + 2cpr5p → H2O + CO2 + 3ig3p | cytosol | - | - | -
ijo1366_ECOLI_218_TRPS1 | L-Serine + 3ig3p → H2O + L-Tryptophan + DL-Glyceraldehyde 3-phosphate | cytosol | - | - | -
ijo1366_ECOLI_497_CTPS2 | H2O + ATP + L-Glutamine + UTP → ADP + Phosphate + L-Glutamate + CTP + 2 H+ | cytosol | - | - | -
ijo1366_ECOLI_648_NTP5 | H2O + CTP → Phosphate + H+ + cdp | cytosol | - | - | -
ijo1366_ECOLI_452_CYTK1 | ATP + CMP ⇌ ADP + cdp | cytosol | - | - | -
ijo1366_ECOLI_649_NTPP4 | H2O + CTP → PPi + CMP + H+ | cytosol | - | - | -
ijo1366_ECOLI_642_DASYN140 | CTP + H+ + 1,2-ditetradecanoyl-sn-glycerol 3-phosphate → PPi + CDP-1,2-ditetradecanoylglycerol | cytosol | - | - | -
ijo1366_ECOLI_611_PGSA140 | Glycerol-3-phosphate + CDP-1,2-ditetradecanoylglycerol → CMP + H+ + Phosphatidylglycerophosphate (ditetradecanoyl, n-C14:0) | cytosol | - | - | -
ijo1366_ECOLI_646_DASYN180 | CTP + H+ + 1,2-dioctadecanoyl-sn-glycerol 3-phosphate → PPi + CDP-1,2-dioctadecanoylglycerol | cytosol | - | - | -
ijo1366_ECOLI_606_CDAPPA180 | H2O + CDP-1,2-dioctadecanoylglycerol → CMP + 2 H+ + 1,2-dioctadecanoyl-sn-glycerol 3-phosphate | cytosol | - | - | -
Ribonucleoside-triphosphate reductase (CTP) (flavodoxin) | CTP + 2 H+ + 2 flxr → H2O + dCTP + 2 flxso | cytosol | - | - | -
ijo1366_ECOLI_674_NTPP3 | H2O + dCTP → PPi + H+ + dcmp | cytosol | - | - | -
ijo1366_ECOLI_672_NTD3 | H2O + dcmp → Phosphate + Deoxycytidine | cytosol | - | - | -
ijo1366_ECOLI_156_MEPCT | CTP + H+ + 2me4p → PPi + 4c2me | cytosol | - | - | -
ijo1366_ECOLI_252_CDPMEK | ATP + 4c2me → 2-phospho-4-(cytidine 5'-diphospho)-2-C-methyl-D-erythritol + ADP + H+ | cytosol | - | - | -
ijo1366_ECOLI_171_MECDPS | 2-phospho-4-(cytidine 5'-diphospho)-2-C-methyl-D-erythritol → CMP + 2mecdp | cytosol | - | - | -
2C-methyl-D-erythritol 2,4 cyclodiphosphate dehydratase | H+ + 2 flxr + 2mecdp → H2O + 2 flxso + h2mb4p | cytosol | - | - | -
ijo1366_ECOLI_871_DMPPS | NADH + H+ + h2mb4p → H2O + NAD + dmpp | cytosol | - | - | -
ijo1366_ECOLI_707_DMATT | ipdp + dmpp → PPi + Geranyldiphosphate | cytosol | - | - | -
ijo1366_ECOLI_853_GRTT | ipdp + Geranyldiphosphate → PPi + Farnesyldiphosphate | cytosol | - | - | -
ECOLI_768_UDCPDPS | 8 ipdp + Farnesyldiphosphate → 8 PPi + C03543 | cytosol | - | - | -
ECOLI_1031_UDCPDP | H2O + C03543 → Phosphate + H+ + Undecaprenylphosphate | cytosol | - | - | -
ijo1366_ECOLI_1161_PAPPT3 | Undecaprenylphosphate + UDP-N-acetylmuramoyl-L-Ala-D-gamma-Glu-6-carboxy-L-Lys-(D-Ala)2 → ump + uagmda | cytosol | - | - | -
ijo1366_ECOLI_767_OCTDPS | 5 ipdp + Farnesyldiphosphate → 5 PPi + octdp | cytosol | - | - | -
ijo1366_ECOLI_255_HBZOPT | 4hbz + octdp → PPi + 3ophb | cytosol | - | - | -
ijo1366_ECOLI_239_OPHBDC | H+ + 3ophb → CO2 + 2-Octaprenylphenol | cytosol | - | - | -
ijo1366_ECOLI_1061_IPDDI | ipdp ⇌ dmpp | cytosol | - | - | -
ijo1366_ECOLI_937_HISTP | H2O + hisp → Phosphate + histd | cytosol | - | - | -
ijo1366_ECOLI_938_HISTD | H2O + 2 NAD + histd → 2 NADH + 3 H+ + L-Histidine | cytosol | - | - | -
ijo1366_ECOLI_725_PDX5PS | NAD + 4-(Phosphonooxy)-threonine + dxyl5p → 2 H2O + NADH + Phosphate + CO2 + H+ + pdx5p | cytosol | - | - | -
ijo1366_ECOLI_1101_PDX5PO2 | NAD + pdx5p → NADH + Pyridoxal phosphate + H+ | cytosol | - | - | -
ijo1366_ECOLI_382_UAMAS | ATP + L-Alanine + uamr → ADP + Phosphate + H+ + uama | cytosol | - | - | -
ijo1366_ECOLI_500_UAMAGS | ATP + glu-D + uama → ADP + Phosphate + H+ + uamag | cytosol | - | - | -
ijo1366_ECOLI_79_UAAGDS | ATP + 26dap-M + uamag → ADP + Phosphate + H+ + ugmd | cytosol | - | - | -
ijo1366_ECOLI_386_UGMDDS | ATP + alaala + ugmd → ADP + Phosphate + H+ + UDP-N-acetylmuramoyl-L-Ala-D-gamma-Glu-6-carboxy-L-Lys-(D-Ala)2 | cytosol | - | - | -
ijo1366_ECOLI_1051_HSDy | NADP + hom-L ⇌ NADPH + H+ + aspsa | cytosol | - | - | -
ijo1366_ECOLI_444_ASAD | NADP + Phosphate + aspsa ⇌ NADPH + H+ + 4-Phospho-L-aspartate | cytosol | - | - | -
ijo1366_ECOLI_436_ASPK | ATP + L-Aspartate ⇌ ADP + 4-Phospho-L-aspartate | cytosol | - | - | -